Endocytosis in an organism or community that the file does not name
Subsystem of workspaceSIIIKEstillAddingMetsAndMBs12thSep (franciscozorrilla/Chalmers-iGEM2018), a genome-scale metabolic model of an organism or community that the file does not name. It holds 16 reactions and 2 genes.

1. PI 4-P 5-kinase (1-16:0, 2-16:1), nucleus (r_2860), EC 2.7.1.68
   ATP + 1-phosphatidyl-1D-myo-inositol 4-phosphate (1-16:0, 2-16:1) -> ADP + H+ + 1-phosphatidyl-1D-myo-inositol 4,5-bisphosphate (1-16:0, 2-16:1)  (system)
   Genes: KQC44772.1
   Note: Included by getModelFromHomology

2. PI 4-P 5-kinase (1-16:1, 2-16:1), nucleus (r_2861), EC 2.7.1.68
   ATP + 1-phosphatidyl-1D-myo-inositol 4-phosphate (1-16:1, 2-16:1) -> ADP + H+ + 1-phosphatidyl-1D-myo-inositol 4,5-bisphosphate (1-16:1, 2-16:1)  (system)
   Genes: KQC44772.1
   Note: Included by getModelFromHomology

3. PI 4-P 5-kinase (1-18:0, 2-16:1), nucleus (r_2862), EC 2.7.1.68
   ATP + 1-phosphatidyl-1D-myo-inositol 4-phosphate (1-18:0, 2-16:1) -> ADP + H+ + 1-phosphatidyl-1D-myo-inositol 4,5-bisphosphate (1-18:0, 2-16:1)  (system)
   Genes: KQC44772.1
   Note: Included by getModelFromHomology

4. PI 4-P 5-kinase (1-18:1, 2-16:1), nucleus (r_2863), EC 2.7.1.68
   ATP + 1-phosphatidyl-1D-myo-inositol 4-phosphate (1-18:1, 2-16:1) -> ADP + H+ + 1-phosphatidyl-1D-myo-inositol 4,5-bisphosphate (1-18:1, 2-16:1)  (system)
   Genes: KQC44772.1
   Note: Included by getModelFromHomology

5. PI 4-P 5-kinase (1-16:0, 2-18:1), nucleus (r_2864), EC 2.7.1.68
   ATP + 1-phosphatidyl-1D-myo-inositol 4-phosphate (1-16:0, 2-18:1) -> ADP + H+ + 1-phosphatidyl-1D-myo-inositol 4,5-bisphosphate (1-16:0, 2-18:1)  (system)
   Genes: KQC44772.1
   Note: Included by getModelFromHomology

6. PI 4-P 5-kinase (1-16:1, 2-18:1), nucleus (r_2865), EC 2.7.1.68
   ATP + 1-phosphatidyl-1D-myo-inositol 4-phosphate (1-16:1, 2-18:1) -> ADP + H+ + 1-phosphatidyl-1D-myo-inositol 4,5-bisphosphate (1-16:1, 2-18:1)  (system)
   Genes: KQC44772.1
   Note: Included by getModelFromHomology

7. PI 4-P 5-kinase (1-18:0, 2-18:1), nucleus (r_2866), EC 2.7.1.68
   ATP + 1-phosphatidyl-1D-myo-inositol 4-phosphate (1-18:0, 2-18:1) -> ADP + H+ + 1-phosphatidyl-1D-myo-inositol 4,5-bisphosphate (1-18:0, 2-18:1)  (system)
   Genes: KQC44772.1
   Note: Included by getModelFromHomology

8. PI 4-P 5-kinase (1-18:1, 2-18:1), nucleus (r_2867), EC 2.7.1.68
   ATP + 1-phosphatidyl-1D-myo-inositol 4-phosphate (1-18:1, 2-18:1) -> ADP + H+ + 1-phosphatidyl-1D-myo-inositol 4,5-bisphosphate (1-18:1, 2-18:1)  (system)
   Genes: KQC44772.1
   Note: Included by getModelFromHomology

9. PC phospholipase D (1-16:0, 2-16:1), cell envelope (r_3104), EC 3.1.4.4
   H2O + phosphatidylcholine (1-16:0, 2-16:1) -> choline + H+ + phosphatidate (1-16:0, 2-16:1)  (system)
   Genes: KQC42600.1
   Note: Included by getModelFromHomology

10. PC phospholipase D (1-16:1, 2-16:1), cell envelope (r_3105), EC 3.1.4.4
   H2O + phosphatidylcholine (1-16:1, 2-16:1) -> choline + H+ + phosphatidate (1-16:1, 2-16:1)  (system)
   Genes: KQC42600.1
   Note: Included by getModelFromHomology

11. PC phospholipase D (1-18:0, 2-16:1), cell envelope (r_3106), EC 3.1.4.4
   H2O + phosphatidylcholine (1-18:0, 2-16:1) -> choline + H+ + phosphatidate (1-18:0, 2-16:1)  (system)
   Genes: KQC42600.1
   Note: Included by getModelFromHomology

12. PC phospholipase D (1-18:1, 2-16:1), cell envelope (r_3107), EC 3.1.4.4
   H2O + phosphatidylcholine (1-18:1, 2-16:1) -> choline + H+ + phosphatidate (1-18:1, 2-16:1)  (system)
   Genes: KQC42600.1
   Note: Included by getModelFromHomology

13. PC phospholipase D (1-16:0, 2-18:1), cell envelope (r_3108), EC 3.1.4.4
   H2O + phosphatidylcholine (1-16:0, 2-18:1) -> choline + H+ + phosphatidate (1-16:0, 2-18:1)  (system)
   Genes: KQC42600.1
   Note: Included by getModelFromHomology

14. PC phospholipase D (1-16:1, 2-18:1), cell envelope (r_3109), EC 3.1.4.4
   H2O + phosphatidylcholine (1-16:1, 2-18:1) -> choline + H+ + phosphatidate (1-16:1, 2-18:1)  (system)
   Genes: KQC42600.1
   Note: Included by getModelFromHomology

15. PC phospholipase D (1-18:0, 2-18:1), cell envelope (r_3110), EC 3.1.4.4
   H2O + phosphatidylcholine (1-18:0, 2-18:1) -> choline + H+ + phosphatidate (1-18:0, 2-18:1)  (system)
   Genes: KQC42600.1
   Note: Included by getModelFromHomology

16. PC phospholipase D (1-18:1, 2-18:1), cell envelope (r_3111), EC 3.1.4.4
   H2O + phosphatidylcholine (1-18:1, 2-18:1) -> choline + H+ + phosphatidate (1-18:1, 2-18:1)  (system)
   Genes: KQC42600.1
   Note: Included by getModelFromHomology

Genes: KQC44772.1, KQC42600.1